Tropane, piperidine and pyridine alkaloid biosynthesis in Clostridium kluyveri (strain ATCC 8527 / DSM 555 / NCIMB 10680)
Subsystem of Path2Models BMID000000142017, a genome-scale metabolic model of Clostridium kluyveri (strain ATCC 8527 / DSM 555 / NCIMB 10680). It holds 2 reactions and 8 genes.
The model assigns no subsystems; reactions are grouped by the KEGG pathway of their KEGG reaction, so a group may be only a fragment of its pathway. Arrows are two-way because the pipeline did not curate directions.

reaction | equation | compartment | EC | gene rule | PMID
L-Phenylalanine:2-oxoglutarate aminotransferase | 2-oxoglutarate + L-phenylalanine <-> keto-phenylpyruvate + L-glutamate | intracellular | 2.6.1.1, 2.6.1.24, 2.6.1.42, 2.6.1.5, 2.6.1.57, 2.6.1.58, 2.6.1.60, 2.6.1.7, 2.6.1.9 | CKL_1296 or CKL_0889 or CKL_1451 or CKL_1570 or MetaCyc_GJF1_699_MONOMER or MetaCyc_GJF1_889_MONOMER or MetaCyc_GJF1_1451_MONOMER or MetaCyc_GJF1_1570_MONOMER | -
L-phenylalanine:pyruvate aminotransferase | pyruvate + L-phenylalanine <-> keto-phenylpyruvate + L-alanine zwitterion | intracellular | 2.6.1.58 | CKL_0889 or CKL_1296 or CKL_1451 or CKL_1570 | -

Genes: CKL_1296, CKL_0889, CKL_1451, CKL_1570, MetaCyc_GJF1_699_MONOMER, MetaCyc_GJF1_889_MONOMER, MetaCyc_GJF1_1451_MONOMER, MetaCyc_GJF1_1570_MONOMER